One subsystem of The Consensus Genome-Scale Metabolic Model of Kluyveromyces marxianus (LabFisUFV/KmarxianusEthanol), a genome-scale metabolic model of Kluyveromyces marxianus: 17 reactions and 28 genes.

reaction | equation | compartment | EC | gene rule | PMID
Phospholipid:1,2-diacyl-sn-glycerol O-acyltransferase | 1,2-diacyl-sn-glycerol + phospholipid → lysophospholipid + triglyceride | mitochondrion | 2.3.1.158 | LRO1 [KLMA_60455] | -
Phospholipid:1,2-diacyl-sn-glycerol O-acyltransferase | 1,2-diacyl-sn-glycerol + phospholipid → lysophospholipid + triglyceride | endoplasmic Reticulum | 2.3.1.158 | LRO1 [KLMA_60455] | -
Glycerol:NAD+ oxidoreductase | glycerol + NAD ⇌ D-glyceraldehyde + H+ + NADH | cytoplasm | 1.1.1.21, 1.1.1.72 | ARA1 [KLMA_30577] or XYL1 [KLMA_10683] or YPR1 [KLMA_20619] or YPR1 [KLMA_30016] | -
Glycerol:NADP+ oxidoreductase | D-glyceraldehyde + H+ + NADPH → glycerol + NADP(+) | cytoplasm | 1.1.1.2, 1.1.1.21, 1.1.1.72 | ADH1 [KLMA_40102] or ADH2 [KLMA_40220] or ADH3 [KLMA_80306] or ADH4 [KLMA_20158] or ADH6 [KLMA_80339] or GRE2 [KLMA_60425] | -
ATP:glycerol 3-phosphotransferase | ATP + glycerol → ADP + glycerol 3-phosphate + H+ | cytoplasm | 2.7.1.30 | GUT1 [KLMA_80412] | -
sn-glycerol-3-phosphate phosphohydrolase | glycerol 3-phosphate + H2O → glycerol + phosphate | cytoplasm | 3.1.3.21 | RHR2 [KLMA_70183] | -
glycerol:NAD+ 2-oxidoreductase | glycerol + NAD ⇌ glycerone + H+ + NADH | cytoplasm | 1.1.1.6 | YPR1 [KLMA_20619] or YPR1 [KLMA_30016] | -
ATP:glycerone phosphotransferase | ATP + glycerone → ADP + dihydroxyacetone phosphate + H+ | cytoplasm | 2.7.1.29 | DAK1 [KLMA_50161] | -
acyl-CoA:sn-glycerol-3-phosphate 1-O-acyltransferase | acyl-CoA + glycerol 3-phosphate → 1-acyl-sn-glycerol 3-phosphate + CoA | cytoplasm | 2.3.1.15 | GPT2 [KLMA_30247] or SCT1 [KLMA_30327] | -
acyl-CoA:1-acyl-sn-glycerol-3-phosphate 2-O-acyltransferase | 1-acyl-sn-glycerol 3-phosphate + acyl-CoA → CoA + phosphatidate | cytoplasm | 2.3.1.51 | ALE1 [KLMA_40179] or SLC1 [KLMA_60451] or TGL4 [KLMA_10402] | -
1,2-Diacyl-sn-glycerol 3-phosphate phosphohydrolase | H2O + phosphatidate → 1,2-diacyl-sn-glycerol + phosphate | cytoplasm | 3.1.3.4 | DPP1 [KLMA_30412] | -
Phospholipid:1,2-diacyl-sn-glycerol O-acyltransferase | 1,2-diacyl-sn-glycerol + phospholipid → lysophospholipid + triglyceride | cytoplasm | 2.3.1.158 | LRO1 [KLMA_60455] | -
Triacylglycerol acylhydrolase | H2O + triglyceride → 1,2-diacyl-sn-glycerol + fatty acid | cytoplasm | 3.1.1.3 | ATG15 [KLMA_30505] or KLMA_60413 or KLMA_60415 or KLMA_60426 or LDH1 [KLMA_10741] or TGL2 [KLMA_10124] or TGL3 [KLMA_10508] or TGL4 [KLMA_10402] | -
acyl-CoA:1,2-diacyl-sn-glycerol O-acyltransferase | 1,2-diacyl-sn-glycerol + acyl-CoA → CoA + triglyceride | cytoplasm | 2.3.1.20 | DGA1 [KLMA_20208] | -
1,2-diacyl-sn-glycerol acylhydrolase | 1,2-diacyl-sn-glycerol + H2O → 1-acylglycerol + fatty acid | cytoplasm | 3.1.1.3 | ATG15 [KLMA_30505] or KLMA_60413 or KLMA_60415 or KLMA_60426 or LDH1 [KLMA_10741] or TGL2 [KLMA_10124] or TGL3 [KLMA_10508] or TGL4 [KLMA_10402] | -
1-acylglycerol acylhydrolase | 1-acylglycerol + H2O → fatty acid + glycerol | cytoplasm | 3.1.1.23 | YJU3 [KLMA_50217] | -
Acyl-CoA:2-acylglycerol O-acyltransferase | 1-acylglycerol + acyl-CoA → 1,2-diacyl-sn-glycerol + CoA | cytoplasm | 2.3.1.22 | DGA1 [KLMA_20208] | -

Subsystem: Glycerolipid metabolism